GCA_025148125.1 (dienerlab/2026_strain_course): pyrimidine deoxyribonucleotides biosynthesis from CTP
Organism: an organism or community that the file does not name
19 reactions and 13 genes.

- H2O + ATP → Phosphate + H+ + ADP in the cytosol. ATP phosphohydrolase (protein-secreting) (EC 7.1.2.2), encoded by CP102267_1_263 or CP102267_1_3550 or CP102267_1_4067 or CP102267_1_2250 or CP102267_1_2253 or CP102267_1_3709 or CP102267_1_520 or CP102267_1_545.
- ATP + 2'-Deoxy-5-hydroxymethylcytidine-5'-diphosphate ⇌ ADP + 2'-Deoxy-5-hydroxymethylcytidine-5'-triphosphate in the cytosol. ATP:2'-deoxy-5-hydroxymethylcytidine-5'-diphosphate phosphotransferase (EC 2.7.4.6), encoded by CP102267_1_2933.
- ATP + UDP ⇌ ADP + UTP in the cytosol. ATP:UDP phosphotransferase (EC 2.7.4.6), encoded by CP102267_1_2933.
- ATP + GDP ⇌ ADP + GTP in the cytosol. ATP:GDP phosphotransferase (EC 2.7.4.6), encoded by CP102267_1_2933.
- ATP + NDP ⇌ ADP + NTP in the cytosol. ATP:nucleoside-diphosphate phosphotransferase (EC 2.7.4.6), encoded by CP102267_1_2933.
- ATP + CDP ⇌ ADP + CTP in the cytosol. ATP:CDP phosphotransferase (EC 2.7.4.6), encoded by CP102267_1_2933.
- ATP + IDP ⇌ ADP + ITP in the cytosol. ATP:IDP phosphotransferase (EC 2.7.4.6), encoded by CP102267_1_2933.
- ATP + dADP ⇌ ADP + dATP in the cytosol. ATP:dADP phosphotransferase (EC 2.7.4.6), encoded by CP102267_1_2933.
- H2O + H+ + dCMP → NH3 + dUMP in the cytosol. dCMP aminohydrolase (EC 3.5.4.12), encoded by CP102267_1_854.
- 5-10-Methylenetetrahydrofolate + dUMP → Dihydrofolate + dTMP in the cytosol. 5,10-Methylenetetrahydrofolate:dUMP C-methyltransferase (EC 2.1.1.45), encoded by CP102267_1_925.
- 5-10-Methylenetetrahydrofolate + dUMP + FMNH2 ⇌ H+ + FMN + Tetrahydrofolate + dTMP in the cytosol. TMDSf (EC 2.1.1.45), encoded by CP102267_1_925.
- H+ + ATP + dGMP ⇌ ADP + dGDP in the cytosol. ATP:(d)GMP phosphotransferase (EC 2.7.4.8), encoded by CP102267_1_1481.
- ATP + dGDP ⇌ ADP + dGTP in the cytosol. ATP:dGDP phosphotransferase (EC 2.7.4.6), encoded by CP102267_1_2933.
- ATP + dTDP ⇌ ADP + TTP in the cytosol. ATP:dTDP phosphotransferase (EC 2.7.4.6), encoded by CP102267_1_2933.
- ATP + dCDP ⇌ ADP + dCTP in the cytosol. ATP:dCDP phosphotransferase (EC 2.7.4.6), encoded by CP102267_1_2933.
- ATP + dUDP ⇌ ADP + dUTP in the cytosol. ATP:dUDP phosphotransferase (EC 2.7.4.6), encoded by CP102267_1_2933.
- ATP + dIDP ⇌ ADP + dITP in the cytosol. ATP:dIDP phosphotransferase (EC 2.7.4.6), encoded by CP102267_1_2933.
- ATP + Deoxynucleoside phosphate ⇌ ADP + Deoxynucleoside diphosphate in the cytosol. ATP:deoxynucleoside-phosphate phosphotransferase (EC 2.7.4.25, 2.7.4.14, 2.7.4.13), encoded by CP102267_1_1578.
- H2O + H+ + CMP → NH3 + UMP in the cytosol. dCMP deaminase (CMP) (EC 3.5.4.12), encoded by CP102267_1_854.

Genes: CP102267_1_263, CP102267_1_3550, CP102267_1_4067, CP102267_1_2250, CP102267_1_2253, CP102267_1_3709, CP102267_1_520, CP102267_1_545, CP102267_1_2933, CP102267_1_854, CP102267_1_1481, CP102267_1_925, CP102267_1_1578